Membrane Lipid Metabolism in Achromobacter xylosoxidans
Subsystem of Achromobacter xylosoxidans GCA_029837755.1 (cristalzucsd/Achromobacter_xylosoxidans), a genome-scale metabolic model of Achromobacter xylosoxidans. It holds 43 reactions and 43 genes.
The model file names no subsystems; reactions are grouped by the subsystem or pathway that their identifiers have in BiGG, VMH, KEGG or MetaCyc, so a group may be only a fragment of its pathway.

reaction | equation | compartment | EC | gene rule | PMID
ACOAD8f: Acyl-CoA dehydrogenase (octadecanoyl-CoA) | Stearoyl-CoA (n-C18:0CoA) + FAD <=> FADH2 + Trans-Octadec-2-enoyl-CoA | cytoplasm | - | G_MDH0522884__46__1 | -
ECOAH8: 3-hydroxyacyl-CoA dehydratase (3-hydroxyoctadecanoyl-CoA) | (S)-3-Hydroxyoctadecanoyl-CoA <=> Trans-Octadec-2-enoyl-CoA + H2O | cytoplasm | 4.2.1.134, 4.2.1.17 | G_MDH0519780__46__1 or G_MDH0519779__46__1 or G_MDH0524821__46__1 or G_MDH0521824__46__1 or G_MDH0525004__46__1 or G_MDH0523676__46__1 or G_MDH0524855__46__1 or G_MDH0524728__46__1 or G_MDH0520269__46__1 or G_MDH0522760__46__1 or G_MDH0522886__46__1 or G_MDH0522903__46__1 or G_MDH0523031__46__1 | -
CTECOAI8: 3-cis-2-trans-enoyl-CoA isomerase | Octadecenoyl-CoA (n-C18:1CoA) <=> Trans-Octadec-2-enoyl-CoA | cytoplasm | 5.3.3.8 | G_MDH0522886__46__1 | -
ACOAD5f: Acyl-CoA dehydrogenase (dodecanoyl-CoA) | Dodecanoyl-CoA (n-C12:0CoA) + FAD <=> FADH2 + Trans-Dodec-2-enoyl-CoA | cytoplasm | 1.3.99.3, 1.3.99.-, 1.3.3.6, 1.3.8.8, 1.3.8.7 | G_MDH0525006__46__1 or G_MDH0524726__46__1 or G_MDH0524013__46__1 | -
ECOAH5: 3-hydroxyacyl-CoA dehydratase (3-hydroxydodecanoyl-CoA) | (S)-3-Hydroxydodecanoyl-CoA <=> H2O + Trans-Dodec-2-enoyl-CoA | cytoplasm | 4.2.1.17, 4.2.1.74 | G_MDH0519780__46__1 or G_MDH0519779__46__1 or G_MDH0524821__46__1 or G_MDH0521824__46__1 or G_MDH0525004__46__1 or G_MDH0523676__46__1 or G_MDH0524855__46__1 or G_MDH0524728__46__1 or G_MDH0520269__46__1 or G_MDH0522760__46__1 or G_MDH0522886__46__1 or G_MDH0522903__46__1 or G_MDH0523031__46__1 | -
ACOAD3f: Acyl-CoA dehydrogenase (octanoyl-CoA) | Octanoyl-CoA (n-C8:0CoA) + FAD <=> FADH2 + Trans-Oct-2-enoyl-CoA | cytoplasm | 1.3.99.3, 1.3.99.-, 1.3.3.6, 1.3.8.8, 1.3.8.7 | G_MDH0525006__46__1 or G_MDH0524726__46__1 or G_MDH0524013__46__1 | -
ECOAH3: 3-hydroxyacyl-CoA dehydratase (3-hydroxyoctanoyl-CoA) | (S)-3-Hydroxyoctanoyl-CoA <=> H2O + Trans-Oct-2-enoyl-CoA | cytoplasm | 4.2.1.17, 4.2.1.74 | G_MDH0519780__46__1 or G_MDH0519779__46__1 or G_MDH0519779__46__1 or G_MDH0524821__46__1 or G_MDH0524821__46__1 or G_MDH0524821__46__1 or G_MDH0523676__46__1 or G_MDH0523676__46__1 or G_MDH0524728__46__1 or G_MDH0520269__46__1 or G_MDH0520269__46__1 or G_MDH0522886__46__1 or G_MDH0522888__46__1 or G_MDH0522903__46__1 or G_MDH0523031__46__1 | -
ACOAD2f: Acyl-CoA dehydrogenase (hexanoyl-CoA) | Hexanoyl-CoA (n-C6:0CoA) + FAD <=> FADH2 + Trans-Hex-2-enoyl-CoA | cytoplasm | 1.3.99.3 | G_MDH0522884__46__1 | -
ECOAH2: 3-hydroxyacyl-CoA dehydratase (3-hydroxyhexanoyl-CoA) | (S)-3-Hydroxyhexanoyl-CoA <=> Trans-Hex-2-enoyl-CoA + H2O | cytoplasm | 4.2.1.17, 4.2.1.74 | G_MDH0519780__46__1 or G_MDH0519779__46__1 or G_MDH0519779__46__1 or G_MDH0524821__46__1 or G_MDH0524821__46__1 or G_MDH0524821__46__1 or G_MDH0523676__46__1 or G_MDH0523676__46__1 or G_MDH0524728__46__1 or G_MDH0520269__46__1 or G_MDH0520269__46__1 or G_MDH0522886__46__1 or G_MDH0522888__46__1 or G_MDH0522903__46__1 or G_MDH0523031__46__1 | -
ACOAD4f: Acyl-CoA dehydrogenase (decanoyl-CoA) | Decanoyl-CoA (n-C10:0CoA) + FAD <=> FADH2 + Trans-Dec-2-enoyl-CoA | cytoplasm | 1.3.99.3 | G_MDH0522884__46__1 | -
ECOAH4: 3-hydroxyacyl-CoA dehydratase (3-hydroxydecanoyl-CoA) | (S)-3-Hydroxydecanoyl-CoA <=> Trans-Dec-2-enoyl-CoA + H2O | cytoplasm | 4.2.1.17, 4.2.1.74 | - | -
ACOAD6f: Acyl-CoA dehydrogenase (tetradecanoyl-CoA) | Tetradecanoyl-CoA (n-C14:0CoA) + FAD <=> FADH2 + Trans-Tetradec-2-enoyl-CoA | cytoplasm | 1.3.99.3, 1.3.8.9, 1.3.99.-, 1.3.3.6, 1.3.8.8, 1.3.8.7 | G_MDH0525006__46__1 or G_MDH0524726__46__1 or G_MDH0524013__46__1 | -
ECOAH6: 3-hydroxyacyl-CoA dehydratase (3-hydroxytetradecanoyl-CoA) | (S)-3-Hydroxytetradecanoyl-CoA <=> H2O + Trans-Tetradec-2-enoyl-CoA | cytoplasm | 4.2.1.17, 4.2.1.74 | - | -
CTECOAI6: 3-cis-2-trans-enoyl-CoA isomerase | Tetradecenoyl-CoA (n-C14:1CoA) <=> Trans-Tetradec-2-enoyl-CoA | cytoplasm | 5.3.3.8 | G_MDH0522886__46__1 | -
HACD8: 3-hydroxyacyl-CoA dehydrogenase (3-oxooctadecanoyl-CoA), peroxisomal | H+ + 3-Oxooctadecanoyl-CoA + NADH <=> (S)-3-Hydroxyoctadecanoyl-CoA + NAD+ | cytoplasm | 1.1.1.35 | G_MDH0519774__46__1 or G_MDH0523689__46__1 or G_MDH0522888__46__1 or G_MDH0523970__46__1 | -
ACACT8r: Acetyl-CoA acyltransferase (hexadecanoyl-CoA), (r) | 3-Oxooctadecanoyl-CoA + CoA <=> Acetyl-CoA + Palmitoyl-CoA (n-C16:0CoA) | cytoplasm | - | G_MDH0522885__46__1 or G_MDH0522286__46__1 | -
ACCOAC: Acetyl-CoA carboxylase | Acetyl-CoA + ATP + Bicarbonate => H+ + ADP + Phosphate + Malonyl CoA | cytoplasm | 6.4.1.2 | (G_MDH0521984__46__1 and G_MDH0525105__46__1) or G_MDH0524514__46__1 or G_MDH0522386__46__1 | -
MCOATA: Malonyl-CoA-ACP transacylase | Malonyl CoA + Acyl carrier protein <=> Malonyl-[acyl-carrier protein] + CoA | cytoplasm | 2.3.1.85, 2.3.1.86, 2.3.1.0, 2.3.1.39, 2.3.1.- | G_MDH0521970__46__1 | -
KAS14: Beta-ketoacyl-ACP synthase | H+ + Acetyl-ACP + Malonyl-[acyl-carrier protein] => Acetoacetyl-ACP + CO2 + Acyl carrier protein | cytoplasm | 2.3.1.180, 2.3.1.85, 2.3.1.86, 2.3.1.179, 2.3.1.-, 2.3.1.41 | G_MDH0521967__46__1 | -
ACOATA: Acetyl-CoA ACP transacylase | Acetyl-CoA + Acyl carrier protein <=> Acetyl-ACP + CoA | cytoplasm | 2.3.1.180, 2.3.1.85, 2.3.1.86, 2.3.1.179, 2.3.1.-, 2.3.1.38, 2.3.1.41 | G_MDH0521967__46__1 or G_MDH0521971__46__1 or G_MDH0524892__46__1 | -
MACPD: Malonyl-ACP decarboxylase | H+ + Malonyl-[acyl-carrier protein] => Acetyl-ACP + CO2 | cytoplasm | 4.1.1.87 | G_MDH0521967__46__1 | -
KAS15: Beta-ketoacyl-ACP synthase (2) | H+ + Acetyl-CoA + Malonyl-[acyl-carrier protein] => Acetoacetyl-ACP + CoA + CO2 | cytoplasm | 2.3.1.180 | G_MDH0521971__46__1 | -
ACACT7r: Acetyl-CoA C-acyltransferase (tetradecanoyl-CoA) (r) | Acetyl-CoA + Tetradecanoyl-CoA (n-C14:0CoA) <=> 3-Oxohexadecanoyl-CoA + CoA | cytoplasm | 2.3.1.9, 2.3.1.16, 2.3.1.155 | G_MDH0522291__46__1 or G_MDH0523646__46__1 or G_MDH0524727__46__1 or G_MDH0522767__46__1 or G_MDH0524426__46__1 or G_MDH0521257__46__1 or G_MDH0522885__46__1 or G_MDH0522889__46__1 or G_MDH0524014__46__1 or G_MDH0522286__46__1 | -
HACD7: 3-hydroxyacyl-CoA dehydrogenase (3-oxohexadecanoyl-CoA) | 3-Oxohexadecanoyl-CoA + H+ + NADH <=> NAD+ + (S)-3-Hydroxyhexadecanoyl-CoA | cytoplasm | 1.1.1.35, 1.1.1.211 | G_MDH0519774__46__1 or G_MDH0523689__46__1 or G_MDH0524728__46__1 or G_MDH0524728__46__1 or G_MDH0522888__46__1 or G_MDH0523970__46__1 | -
ECOAH7: 3-hydroxyacyl-CoA dehydratase (3-hydroxyhexadecanoyl-CoA) | (S)-3-Hydroxyhexadecanoyl-CoA <=> H2O + Trans-Hexadec-2-enoyl-CoA | cytoplasm | 4.2.1.17, 4.2.1.74 | G_MDH0522886__46__1 | -
ACOAD7f: Acyl-CoA dehydrogenase (hexadecanoyl-CoA) | Palmitoyl-CoA (n-C16:0CoA) + FAD <=> FADH2 + Trans-Hexadec-2-enoyl-CoA | cytoplasm | 1.3.99.3, 1.3.8.9, 1.3.99.-, 1.3.3.6, 1.3.8.8, 1.3.8.7 | G_MDH0525006__46__1 or G_MDH0524726__46__1 or G_MDH0524013__46__1 | -
CTECOAI7: 3-cis-2-trans-enoyl-CoA isomerase | Hexadecenoyl-CoA (n-C16:1CoA) <=> Trans-Hexadec-2-enoyl-CoA | cytoplasm | 5.3.3.8 | G_MDH0522886__46__1 | -
ACACT2r: Acetyl-CoA C-acyltransferase (butanoyl-CoA) (r) | Acetyl-CoA + Butanoyl-CoA <=> 3-Oxohexanoyl-CoA + CoA | cytoplasm | 2.3.1.9, 2.3.1.16 | G_MDH0522291__46__1 or G_MDH0523646__46__1 or G_MDH0524727__46__1 or G_MDH0522767__46__1 or G_MDH0524426__46__1 or G_MDH0521257__46__1 or G_MDH0522885__46__1 or G_MDH0522889__46__1 or G_MDH0524014__46__1 or G_MDH0522286__46__1 | -
HACD2: 3-hydroxyacyl-CoA dehydrogenase (3-oxohexanoyl-CoA) | H+ + 3-Oxohexanoyl-CoA + NADH <=> NAD+ + (S)-3-Hydroxyhexanoyl-CoA | cytoplasm | 1.1.1.35, 1.1.1.211 | G_MDH0519774__46__1 or G_MDH0523689__46__1 or G_MDH0522888__46__1 or G_MDH0523970__46__1 | -
ACACT3r: Acetyl-CoA C-acyltransferase (hexanoyl-CoA) (r) | Acetyl-CoA + Hexanoyl-CoA (n-C6:0CoA) <=> 3-Oxooctanoyl-CoA + CoA | cytoplasm | 2.3.1.9 | G_MDH0522286__46__1 | -
HACD3: 3-hydroxyacyl-CoA dehydrogenase (3-oxooctanoyl-CoA) | H+ + 3-Oxooctanoyl-CoA + NADH <=> NAD+ + (S)-3-Hydroxyoctanoyl-CoA | cytoplasm | 1.1.1.35, 1.1.1.211 | G_MDH0519774__46__1 or G_MDH0523689__46__1 or G_MDH0524728__46__1 or G_MDH0522886__46__1 or G_MDH0522888__46__1 or G_MDH0523970__46__1 | -
ACACT4r: Acetyl-CoA C-acyltransferase (octanoyl-CoA) (r) | Acetyl-CoA + Octanoyl-CoA (n-C8:0CoA) <=> 3-Oxodecanoyl-CoA + CoA | cytoplasm | 2.3.1.9, 2.3.1.16 | G_MDH0522291__46__1 or G_MDH0523646__46__1 or G_MDH0524727__46__1 or G_MDH0522767__46__1 or G_MDH0524426__46__1 or G_MDH0521257__46__1 or G_MDH0522885__46__1 or G_MDH0522889__46__1 or G_MDH0524014__46__1 or G_MDH0522286__46__1 | -
HACD4: 3-hydroxyacyl-CoA dehydrogenase (3-oxodecanoyl-CoA) | H+ + 3-Oxodecanoyl-CoA + NADH <=> NAD+ + (S)-3-Hydroxydecanoyl-CoA | cytoplasm | 1.1.1.35, 1.1.1.211 | G_MDH0519774__46__1 or G_MDH0523689__46__1 or G_MDH0524728__46__1 or G_MDH0524728__46__1 or G_MDH0522888__46__1 or G_MDH0523970__46__1 | -
ACACT5r: Acetyl-CoA C-acyltransferase (decanoyl-CoA) (r) | Acetyl-CoA + Decanoyl-CoA (n-C10:0CoA) <=> 3-Oxododecanoyl-CoA + CoA | cytoplasm | 2.3.1.9 | G_MDH0522286__46__1 | -
HACD5: 3-hydroxyacyl-CoA dehydrogenase (3-oxododecanoyl-CoA) | H+ + 3-Oxododecanoyl-CoA + NADH <=> NAD+ + (S)-3-Hydroxydodecanoyl-CoA | cytoplasm | 1.1.1.35, 1.1.1.211 | G_MDH0519774__46__1 or G_MDH0523689__46__1 or G_MDH0524728__46__1 or G_MDH0524728__46__1 or G_MDH0522888__46__1 or G_MDH0523970__46__1 | -
ACACT6r: Acetyl-CoA C-acyltransferase (dodecanoyl-CoA) (r) | Acetyl-CoA + Dodecanoyl-CoA (n-C12:0CoA) <=> 3-Oxotetradecanoyl-CoA + CoA | cytoplasm | 2.3.1.9, 2.3.1.16 | G_MDH0522291__46__1 or G_MDH0523646__46__1 or G_MDH0524727__46__1 or G_MDH0522767__46__1 or G_MDH0524426__46__1 or G_MDH0521257__46__1 or G_MDH0522885__46__1 or G_MDH0522889__46__1 or G_MDH0524014__46__1 or G_MDH0522286__46__1 | -
HACD6: 3-hydroxyacyl-CoA dehydrogenase (3-oxotetradecanoyl-CoA) | H+ + 3-Oxotetradecanoyl-CoA + NADH <=> NAD+ + (S)-3-Hydroxytetradecanoyl-CoA | cytoplasm | 1.1.1.35, 1.1.1.211 | G_MDH0519774__46__1 or G_MDH0523689__46__1 or G_MDH0524728__46__1 or G_MDH0524728__46__1 or G_MDH0522888__46__1 or G_MDH0523970__46__1 | -
ACACT1r: Acetyl-CoA C-acetyltransferase | 2 Acetyl-CoA <=> Acetoacetyl-CoA + CoA | cytoplasm | 2.3.1.9 | G_MDH0522286__46__1 | -
HACD1: 3-hydroxyacyl-CoA dehydrogenase (acetoacetyl-CoA) | H+ + Acetoacetyl-CoA + NADH <=> (S)-3-Hydroxybutanoyl-CoA + NAD+ | cytoplasm | 1.1.1.35 | G_MDH0519774__46__1 or G_MDH0523689__46__1 or G_MDH0522888__46__1 or G_MDH0523970__46__1 or G_MDH0524728__46__1 or G_MDH0524907__46__1 or G_MDH0522886__46__1 | -
ECOAH1: 3-hydroxyacyl-CoA dehydratase (3-hydroxybutanoyl-CoA) | (S)-3-Hydroxybutanoyl-CoA <=> H2O + Crotonoyl-CoA | cytoplasm | 4.2.1.150, 4.2.1.17, 4.2.1.55 | G_MDH0519780__46__1 or G_MDH0519779__46__1 or G_MDH0519779__46__1 or G_MDH0524821__46__1 or G_MDH0524821__46__1 or G_MDH0524821__46__1 or G_MDH0523676__46__1 or G_MDH0523676__46__1 or G_MDH0524728__46__1 or G_MDH0520269__46__1 or G_MDH0520269__46__1 or G_MDH0522886__46__1 or G_MDH0522888__46__1 or G_MDH0522903__46__1 or G_MDH0523031__46__1 | -
ACOAD1fr: Acyl-CoA dehydrogenase (butanoyl-CoA) | FADH2 + Crotonoyl-CoA => Butanoyl-CoA + FAD | cytoplasm | - | G_MDH0523572__46__1 | -
ACOAD1f: Acyl-CoA dehydrogenase (butanoyl-CoA) | Butanoyl-CoA + FAD => FADH2 + Crotonoyl-CoA | cytoplasm | 1.3.99.3, 1.3.8.1, 1.3.99.-, 1.3.3.6, 1.3.8.7 | G_MDH0523572__46__1 or G_MDH0524012__46__1 | -
ACOXT: Acetyl-CoA:oxalate CoA-transferase | Acetyl-CoA + Oxalate <=> Acetate + Oxalyl-CoA | cytoplasm | - | G_MDH0519775__46__1 | -